Arginine and proline metabolism in Enterococcus faecalis UAA1489
Subsystem of AGORA2 Enterococcus faecalis UAA1489, a genome-scale metabolic model of Enterococcus faecalis UAA1489, version 2.01. It holds 14 reactions and 19 genes.

- 5-Deoxyadenosine + H2O -> 5-deoxyribose + Adenine in the cytosol. 5-deoxyadenosine nuclosidase, no gene assigned.
- S-Adenosyl-L-methionine + H+ -> S-Adenosylmethioninamine + CO2 in the cytosol. Adenosylmethionine Decarboxylase (EC 4.1.1.50), no gene assigned.
- agmatinium(2+) + H2O -> N-Carbamoylputrescine + Ammonium in the cytosol. Agmantine deiminase (EC 3.5.3.12), encoded by UA9_RS07620.
- L-arginine + H2O -> L-citrulline + Ammonium in the cytosol. Arginine deiminase (EC 3.5.3.6), encoded by UA9_RS04820.
- ATP + CO2 + Ammonium <-> ADP + Carbamoyl phosphate + 2 H+ in the cytosol. Carbamate kinase (EC 2.7.2.2), encoded by UA9_RS06020 or UA9_RS16460 or UA9_RS07625 or UA9_RS04830.
- 2-Oxoglutarate + erythro-4-hydroxy-L-glutamate(1-) -> 4-hydroxy-2-oxoglutarate(2-) + L-glutamate in the cytosol. L-Erythro-4-Hydroxyglutamate:2-Oxoglutarate Aminotransferase (EC 2.6.1.1), encoded by UA9_RS08330 or UA9_RS04885 or UA9_RS15660.
- 4-hydroxy-2-oxoglutarate(2-) <-> glyoxylate + Pyruvate in the cytosol. 2-dehydro-3-deoxy-phosphogluconate aldolase (EC 4.1.2.14), encoded by (UA9_RS15395 or UA9_RS06195 or UA9_RS19230) and (UA9_RS15395 or UA9_RS06195 or UA9_RS19230).
- ATP + L-glutamate -> ADP + L-Glutamate 5-phosphate in the cytosol. glutamate 5-kinase (EC 2.7.2.11), encoded by 1158976.3.80.peg.
- L-Glutamate 5-phosphate + H+ + NADPH <-> L-Glutamate 5-semialdehyde + NADP+ + phosphate in the cytosol. Glutamate-5-semialdehyde dehydrogenase, reversible (EC 1.2.1.41), encoded by 1158976.3.79.peg.
- N(2)-acetyl-L-ornithine + L-glutamate <-> N-acetyl-L-glutamate(2-) + Ornithine in the cytosol. ornithine transacetylase (EC 2.3.1.35), encoded by 1158976.3.2480_17.peg or 1158976.3.3065_17.peg.
- 2-Oxoglutarate + Ornithine -> L-Glutamate 5-semialdehyde + L-glutamate in the cytosol. ornithine transaminase (EC 2.6.1.13), no gene assigned.
- 5-Methylthioadenosine + H2O -> 5-Methylthio-D-ribose + Adenine in the cytosol. methylthioadenosine nucleosidase (EC 3.2.2.16), encoded by UA9_RS17120 and UA9_RS17120.
- NADP+ + L-proline <-> 1-Pyrroline-5-carboxylate + 2 H+ + NADPH in the cytosol. L-ProlineNADP+ 5-oxidoreductase (EC 1.5.1.2), encoded by UA9_RS08670 or UA9_RS15890.
- NAD+ + L-proline -> 1-Pyrroline-5-carboxylate + 2 H+ + NADH in the cytosol. L-ProlineNAD+ 5-Oxidoreductase (EC 1.5.1.2, 1.5.99.8), encoded by UA9_RS08670 or UA9_RS15890.

Genes: UA9_RS07620, UA9_RS04820, UA9_RS06020, UA9_RS16460, UA9_RS07625, UA9_RS04830, UA9_RS15395, UA9_RS06195, UA9_RS19230, UA9_RS08330, UA9_RS04885, UA9_RS15660, 1158976.3.79.peg, 1158976.3.80.peg, UA9_RS17120, 1158976.3.2480_17.peg, 1158976.3.3065_17.peg, UA9_RS08670, UA9_RS15890